One subsystem of Lactobacillus aquaticus DSM 21051 (Tjmoutinho/Lactobacillus), a genome-scale metabolic model of Liquorilactobacillus aquaticus DSM 21051: 4 reactions and 2 genes.
The model file names no subsystems; reactions are grouped by the subsystem or pathway that their identifiers have in BiGG, VMH, KEGG or MetaCyc, so a group may be only a fragment of its pathway.

1. Palmitoyl-CoA:retinol O-acyltransferase, EC 2.3.1.76
   Palmitoyl-CoA + Retinol <=> CoA + Retinol palmitate  (cytosol)
   Genes: 1423725_._3_._peg_._1353

2. Acyl-CoA:retinol O-acyltransferase, EC 2.3.1.76
   Retinol + Acyl-CoA <=> CoA + H+ + Retinyl ester  (cytosol)
   Genes: 1423725_._3_._peg_._1353

3. Retinol:NAD+ oxidoreductase, EC 1.1.1.1, 1.1.1.105
   NAD + Retinol <=> NADH + H+ + Retinal  (cytosol)
   Genes: 1423725_._3_._peg_._2033

4. Palmitoyl-CoA:retinol O-acyltransferase, EC 2.3.1.76
   Palmitoyl-CoA + 11-cis-Retinol <=> CoA + 11-cis-Retinyl palmitate  (cytosol)
   Genes: 1423725_._3_._peg_._1353

Subsystem: Retinol metabolism